Lactobacillus johnsonii strain BS15 (Tjmoutinho/Lactobacillus): Pantothenate and CoA biosynthesis
Organism: Lactobacillus johnsonii
9 reactions and 4 genes.
The model file names no subsystems; reactions are grouped by the subsystem or pathway that their identifiers have in BiGG, VMH, KEGG or MetaCyc, so a group may be only a fragment of its pathway.

reaction | equation | compartment | EC | gene rule | PMID
rxn12510_c: ATP:pantothenate 4'-phosphotransferase | ATP + PAN <=> ADP + H+ + 4-phosphopantothenate | cytosol | 2.7.1.33 | 33959_._180_._peg_._1017 or 33959_._180_._peg_._1017 | -
rxn09177_c: (R)-4'-Phosphopantothenate:L-cysteine ligase | CTP + L-Cysteine + 4-phosphopantothenate => PPi + CMP + 2 H+ + (R)-4'-Phosphopantothenoyl-L-cysteine | cytosol | 6.3.2.5 | 33959_._180_._peg_._680 | -
rxn03047_c: ATP:pantothenate 4'-phosphotransferase | ATP + N-Pantothenoylcysteine <=> ADP + H+ + (R)-4'-Phosphopantothenoyl-L-cysteine | cytosol | 2.7.1.33 | 33959_._180_._peg_._1017 | -
rxn02341_c: N-[(R)-4'-Phosphopantothenoyl]-L-cysteine carboxy-lyase | H+ + (R)-4'-Phosphopantothenoyl-L-cysteine => CO2 + Phosphopantetheine | cytosol | 4.1.1.36 | 33959_._180_._peg_._680 and 33959_._180_._peg_._680 | -
rxn02175_c: ATP:pantetheine-4'-phosphate adenylyltransferase | ATP + Phosphopantetheine <=> PPi + Dephospho-CoA | cytosol | 2.7.7.3 | 33959_._180_._peg_._575 | -
rxn00100_c: ATP:dephospho-CoA 3'-phosphotransferase | ATP + Dephospho-CoA => ADP + CoA + H+ | cytosol | 2.7.1.24 | 33959_._180_._peg_._823 | -
rxn02128_c: ATP:pantothenate 4'-phosphotransferase | ATP + Pantetheine <=> ADP + H+ + Phosphopantetheine | cytosol | 2.7.1.33, 2.7.1.34 | 33959_._180_._peg_._1017 | -
rxn12512_c: (R)-4'-Phosphopantothenate:L-cysteine ligase | ATP + L-Cysteine + 4-phosphopantothenate => PPi + AMP + 2 H+ + (R)-4'-Phosphopantothenoyl-L-cysteine | cytosol | 6.3.2.5, 6.3.2.51 | 33959_._180_._peg_._680 | -
rxn06023_c: CoA:apo-[acyl-carrier-protein] pantetheinephosphotransferase | CoA + apo-ACP => Adenosine 3-5-bisphosphate + ACP | cytosol | 2.7.8.-, 2.7.8.7 | - | -

Genes: 33959_._180_._peg_._680, 33959_._180_._peg_._823, 33959_._180_._peg_._575, 33959_._180_._peg_._1017